A KEGG organism pathway
Organism: Buchnera aphidicola JF98 (Acyrthosiphon pisum) (Prokaryotes > Bacteria > Enterobacteria > Buchnera)
Genes are placed on KEGG's reference pathway by orthology. The organism may not use every step.

Reaction sequence 1
(1) L-Serine <=> O-Acetyl-L-serine. L-Serine + Acetyl-CoA <=> O-Acetyl-L-serine + CoA (R00586, EC 2.3.1.30). Catalysed by serine O-acetyltransferase: CWU_00300.
(2) O-Acetyl-L-serine + Hydrogen sulfide => L-Cysteine. O-Acetyl-L-serine + Hydrogen sulfide <=> L-Cysteine + Acetate (R00897, EC 2.5.1.47). Catalysed by cysteine synthase: CWU_00390.

Further reactions
S-Adenosyl-L-methionine => S-Adenosylmethioninamine. S-Adenosyl-L-methionine + H+ <=> S-Adenosylmethioninamine + CO2 (R00178, EC 4.1.1.50). Catalysed by S-adenosylmethionine decarboxylase: CWU_01335.
L-Homocysteine => L-Methionine. 5-Methyltetrahydropteroyltri-L-glutamate + L-Homocysteine <=> Tetrahydropteroyltri-L-glutamate + L-Methionine (R04405, EC 2.1.1.14). Catalysed by 5-methyltetrahydropteroyltriglutamate--homocysteine methyltransferase: CWU_00165.
gamma-L-Glutamyl-L-2-aminobutyrate => Ophthalmate. ATP + gamma-L-Glutamyl-L-2-aminobutyrate + Glycine <=> ADP + Orthophosphate + Ophthalmate (R10994, EC 6.3.2.3). Catalysed by glutathione synthase: CWU_03545.
O-Phospho-L-serine => L-Cysteine. O-Phospho-L-serine + Hydrogen sulfide <=> L-Cysteine + Orthophosphate (R07274, EC 2.5.1.47). Catalysed by cysteine synthase: CWU_00390.

This pathway is Cysteine and methionine metabolism - Buchnera aphidicola JF98 (Acyrthosiphon pisum).
KEGG pathway baw00270
Class: Metabolism > Amino acid metabolism

Cysteine and methionine are sulfur-containing amino acids. Cysteine is synthesized from serine through different pathways in different organism groups. In bacteria and plants, cysteine is converted from serine (via acetylserine) by transfer of hydrogen sulfide. In animals, methionine-derived homocysteine is used as sulfur source and its condensation product with serine (cystathionine) is converted to cysteine. Cysteine is metabolized to pyruvate in multiple routes. Methionine is an essential amino acid, which animals cannot synthesize. In bacteria and plants, methionine is synthesized from aspartate. S-Adenosylmethionine (SAM), synthesized from methionine and ATP, is a methyl group donor in many important transfer reactions including DNA methylation for regulation of gene expression. SAM may also be used to regenerate methionine in the methionine salvage pathway.

Modules complete in this genome
Cysteine biosynthesis, serine => cysteine (M00021)
